Folate Metabolism in Escherichia coli str. K-12 substr. MG1655
Subsystem of model_PKT (anicetdji/metabolic-modelling), a genome-scale metabolic model of Escherichia coli str. K-12 substr. MG1655. It holds 9 reactions and 10 genes.
The model file names no subsystems; reactions are grouped by the subsystem or pathway that their identifiers have in BiGG, VMH, KEGG or MetaCyc, so a group may be only a fragment of its pathway.

1. Glycolaldehyde dehydrogenase, EC 1.2.1.21
   Glycolaldehyde + H2O + Nicotinamide adenine dinucleotide -> Glycolate + 2 H+ + Nicotinamide adenine dinucleotide - reduced  (cytoplasm)
   Genes: aldA

2. Aminomethyltransferase, EC 2.1.2.10
   5-Formyltetrahydrofolate + H+ -> H2O + 5,10-Methenyltetrahydrofolate  (cytoplasm)
   Genes: fau

3. methenyltetrahydrofolate cyclohydrolase, EC 1.5.1.15, 3.5.4.9
   H2O + 5,10-Methenyltetrahydrofolate <-> 10-Formyltetrahydrofolate + H+  (cytoplasm)
   Genes: folD

4. formyltetrahydrofolate deformylase, EC 3.5.1.10
   10-Formyltetrahydrofolate + H2O -> Formate + H+ + 5,6,7,8-Tetrahydrofolate  (cytoplasm)
   Genes: purU

5. formate-tetrahydrofolate ligase, EC 6.3.4.3
   ATP + Formate + 5,6,7,8-Tetrahydrofolate -> 10-Formyltetrahydrofolate + ADP + Phosphate  (cytoplasm)

6. Glycine Cleavage System, EC 1.4.4.2, 1.8.1.4, 2.1.2.10
   Glycine + Nicotinamide adenine dinucleotide + 5,6,7,8-Tetrahydrofolate -> CO2 + 5,10-Methylenetetrahydrofolate + Nicotinamide adenine dinucleotide - reduced + Ammonium  (cytoplasm)
   Genes: gcvH and gcvP and gcvT and lpd

7. methylenetetrahydrofolate dehydrogenase (NADP), EC 1.5.1.5
   5,10-Methylenetetrahydrofolate + Nicotinamide adenine dinucleotide phosphate <-> 5,10-Methenyltetrahydrofolate + Nicotinamide adenine dinucleotide phosphate - reduced  (cytoplasm)
   Genes: folD

8. Tetrahydrofolate aminomethyltransferase, EC 2.1.2.10
   H2O + 5,10-Methenyltetrahydrofolate -> 5-Formyltetrahydrofolate + H+  (cytoplasm)
   Genes: glyA

9. 5,10-methylenetetrahydrofolate reductase (NADH), EC 1.5.1.20
   2 H+ + 5,10-Methylenetetrahydrofolate + Nicotinamide adenine dinucleotide - reduced -> 5-Methyltetrahydrofolate + Nicotinamide adenine dinucleotide  (cytoplasm)
   Genes: metF

Genes: fau, purU, aldA, gcvH, gcvP, gcvT, lpd, folD, metF, glyA